EMBL GEMs Clostridium fimetarium DSM 9179: Histidine metabolism
Organism: Clostridium fimetarium DSM 9179
9 reactions and 11 genes.
The model file names no subsystems; reactions are grouped by the subsystem or pathway that their identifiers have in BiGG, VMH, KEGG or MetaCyc, so a group may be only a fragment of its pathway.

reaction | equation | compartment | EC | gene rule | PMID
1-(5-phosphoribosyl)-5-[(5-phosphoribosylamino)methylideneamino)imidazole-4-carboxamide isomerase | 1-(5-Phosphoribosyl)-5-[(5-phosphoribosylamino)methylideneamino]imidazole-4-carboxamide ⇌ 5-[(5-phospho-1-deoxyribulos-1-ylamino)methylideneamino]-1-(5-phosphoribosyl)imidazole-4-carboxamide | cytosol | 5.3.1.16 | WP_092449823.1 or WP_092451278.1 | -
Imidazole-glycerol-3-phosphate synthase | L-Glutamine + 5-[(5-phospho-1-deoxyribulos-1-ylamino)methylideneamino]-1-(5-phosphoribosyl)imidazole-4-carboxamide → 5-Amino-1-(5-Phospho-D-ribosyl)imidazole-4-carboxamide + D-erythro-1-(Imidazol-4-yl)glycerol 3-phosphate + L-Glutamate + H+ | cytosol | 4.1.3.- | WP_092453246.1 or WP_092453249.1 or (WP_092453246.1 and WP_092453249.1) | -
Imidazoleglycerol-phosphate dehydratase | D-erythro-1-(Imidazol-4-yl)glycerol 3-phosphate → H2O + 3-(Imidazol-4-yl)-2-oxopropyl phosphate | cytosol | 4.2.1.19 | WP_092456322.1 | -
Histidinol-phosphate transaminase | L-Glutamate + 3-(Imidazol-4-yl)-2-oxopropyl phosphate → 2-Oxoglutarate + L-Histidinol phosphate | cytosol | 2.6.1.9 | WP_092455085.1 | -
Histidinol-phosphatase | H2O + L-Histidinol phosphate → L-Histidinol + Phosphate | cytosol | 3.1.3.15 | WP_092453209.1 | -
Histidinol dehydrogenase | H2O + L-Histidinol + 2 NAD+ → 3 H+ + L-Histidine + 2 NADH | cytosol | 1.1.1.23 | WP_092456326.1 | -
Phosphoribosylpyrophosphate synthetase | ATP + Alpha-D-Ribose 5-phosphate ⇌ AMP + H+ + 5-Phospho-alpha-D-ribose 1-diphosphate | cytosol | 2.7.6.1 | WP_092449424.1 | -
ATP phosphoribosyltransferase | ATP + 5-Phospho-alpha-D-ribose 1-diphosphate → Diphosphate + 1-(5-Phosphoribosyl)-ATP | cytosol | 2.4.2.17 | WP_092456328.1 | -
Phosphoribosyl-ATP pyrophosphatase | H2O + 1-(5-Phosphoribosyl)-ATP → H+ + Diphosphate + 1-(5-Phosphoribosyl)-AMP | cytosol | 3.6.1.31 | WP_092456319.1 | -

Genes: WP_092456328.1, WP_092456326.1, WP_092453209.1, WP_092455085.1, WP_092453246.1, WP_092453249.1, WP_092456322.1, WP_092456319.1, WP_092449823.1, WP_092451278.1, WP_092449424.1